Cardiolipin Biosynthesis CL(11:0/a-13:0/a-15:0/a-21:0) (SMP0185887)

Organism: Homo sapiens
Category: Metabolite Pathway / Metabolic

Reactions among these elements
1. Dihydroxyacetone phosphate + NADH => Glycerol 3-phosphate + NAD; catalyst: Glycerol-3-phosphate dehydrogenase [NAD(+)], cytoplasmic (GPD1)

Proteins
Glycerol-3-phosphate dehydrogenase [NAD(+)], cytoplasmic (GPD1, P21695); 1-Acyl-sn-glycerol-3-phosphate acyltransferase epsilon (AGPAT5, Q9NUQ2); Phosphatidate cytidylyltransferase 2 (CDS2, O95674); CDP-diacylglycerol--glycerol-3-phosphate 3-phosphatidyltransferase, mitochondrial (PGS1, Q32NB8); Phosphatidylglycerophosphatase and protein-tyrosine phosphatase 1 (PTPMT1, Q8WUK0); Cardiolipin synthase (CRLS1, Q9UJA2); Glycerol-3-phosphate acyltransferase

Genes in the diagram
GPAM

Metabolites
Anteisotridecanoyl-CoA; CDP-DG(a-15:0/a-21:0); Coenzyme A; Cytidine monophosphate; Cytidine triphosphate; Dihydroxyacetone phosphate; Glycerol 3-phosphate; Hydrogen Ion; NAD; NADH; PG(16:0/16:0); Phosphate; Pyrophosphate; Undecanoyl-CoA; Water

Summary
Cardiolipin (CL) is an important component of the inner mitochondrial membrane where it constitutes about 20% of the total lipid composition. It is essential for the optimal function of numerous enzymes that are involved in mitochondrial energy metabolism (Wikipedia). Cardiolipin biosynthesis occurs mainly in the mitochondria, but there also exists an alternative synthesis route for CDP-diacylglycerol that takes place in the endoplasmic reticulum. This second route may supplement this pathway. All membrane-localized enzymes are coloured dark green in the image. First, dihydroxyacetone phosphate (or glycerone phosphate) from glycolysis is used by the cytosolic enzyme glycerol-3-phosphate dehydrogenase [NAD(+)] to synthesize sn-glycerol 3-phosphate. Second, the mitochondrial outer membrane enzyme glycerol-3-phosphate acyltransferase esterifies an acyl-group to the sn-1 position of sn-glycerol 3-phosphate to form 1-acyl-sn-glycerol 3-phosphate (lysophosphatidic acid or LPA). Third, the enzyme 1-acyl-sn-glycerol-3-phosphate acyltransferase converts LPA into phosphatidic acid (PA or 1,2-diacyl-sn-glycerol 3-phosphate) by esterifying an acyl-group to the sn-2 position of the glycerol backbone. PA is then transferred to the inner mitochondrial membrane to continue cardiolipin synthesis. Fourth, magnesium-dependent phosphatidate cytidylyltransferase catalyzes the conversion of PA into CDP-diacylglycerol. Fifth, CDP-diacylglycerol--glycerol-3-phosphate 3-phosphatidyltransferase synthesizes phosphatidylglycerophosphate (PGP). Sixth, phosphatidylglycerophosphatase and protein-tyrosine phosphatase dephosphorylates PGP to form phosphatidylglycerol (PG). Last, cardiolipin synthase catalyzes the synthesis of cardiolipin by transferring a phosphatidyl group from a second CDP-diacylglycerol to PG. It requires a divalent metal cation cofactor.

References
PMID 16678169, PMID 21173190, PMID 22409430, PMID 18238778, PMID 16460752, PMID 24549054, PMID 7772607, PMID 14702039, PMID 17974005